One subsystem of 16bestgem Phaeodactylum tricornutum, a genome-scale metabolic model of Phaeodactylum tricornutum: 4 reactions and 6 genes.

1. L-Arogenate hydro-lyase (decarboxylating)
   H+ + L-arogenate -> CO2 + H2O + L-phenylalanine  (cytosol)
   Genes: (PHATRDRAFT_bd521) or (PHATRDRAFT_3267)

2. probable chorismate mutase
   chorismate <-> prephenate  (cytosol)
   Genes: PHATRDRAFT_43277 and PHATRDRAFT_bd417

3. L-Aspartate:2-oxoglutarate aminotransferase
   L-arogenate + oxaloacetate <-> prephenate + L-aspartate  (cytosol)
   Genes: (PHATRDRAFT_3267 and PHATRDRAFT_43288) or (PHATRDRAFT_bd870)

4. L-arogenate:2-oxoglutarate aminotransferase
   L-arogenate + 2-oxoglutarate <-> prephenate + L-glutamate  (cytosol)
   Genes: (PHATRDRAFT_bd870) or (PHATRDRAFT_3267 and PHATRDRAFT_43288)

Subsystem: L-phenylalanine biosynthesis II